# Metabolic pathways - Bordetella pseudohinzii (part 7 of 8)
KEGG pathway bpdz01100
Organism: Bordetella pseudohinzii (Prokaryotes > Bacteria > Betaproteobacteria > Bordetella)
The steps and any description are KEGG's general ones. This genome's genes are matched to them by orthology.

## Further reactions
  3',5'-Cyclic AMP <=> AMP. 3',5'-Cyclic AMP + H2O <=> AMP (R00191, EC 3.1.4.53). Catalysed by 3',5'-cyclic-AMP phosphodiesterase: BBN53_00425, BBN53_00780.
  dATP <=> dADP. dATP + Pyruvate <=> dADP + Phosphoenolpyruvate (R01138, EC 2.7.1.40). Catalysed by pyruvate kinase: BBN53_03865.
  dADP <=> dAMP. ATP + dAMP <=> ADP + dADP (R01547, EC 2.7.4.3). Catalysed by adenylate kinase: BBN53_07855.
  dAMP <=> Deoxyadenosine. dAMP + H2O <=> Deoxyadenosine + Orthophosphate (R02088, EC 3.1.3.5). Catalysed by 5'-nucleotidase: BBN53_19010; 5'/3'-nucleotidase: BBN53_10935; 5'-nucleotidase / UDP-sugar diphosphatase: BBN53_03660.
  Methanesulfonic acid <=> Sulfite. Methanesulfonic acid + Reduced FMN + Oxygen <=> FMN + Sulfite + H2O + Formaldehyde (R10206, EC 1.14.14.34, 1.14.14.5). Catalysed by FMN reductase: BBN53_10145; alkanesulfonate monooxygenase: BBN53_04365.
  L-Methionine <=> L-Methionine S-oxide. L-Methionine + Thioredoxin disulfide + H2O <=> L-Methionine S-oxide + Thioredoxin (R02025, EC 1.8.4.14). Catalysed by L-methionine (R)-S-oxide reductase: BBN53_20050.
  Cob(I)yrinate a,c diamide <=> Adenosyl cobyrinate a,c diamide. Cob(I)yrinate a,c diamide + ATP <=> Adenosyl cobyrinate a,c diamide + Triphosphate (R05220, EC 2.5.1.17). Catalysed by cob(I)alamin adenosyltransferase: BBN53_19890.
  1-(5'-Phosphoribosyl)-5-amino-4-imidazolecarboxamide <=> 5-Amino-4-imidazolecarboxyamide. 1-(5'-Phosphoribosyl)-5-amino-4-imidazolecarboxamide + Diphosphate <=> 5-Amino-4-imidazolecarboxyamide + 5-Phospho-alpha-D-ribose 1-diphosphate (R04378, EC 2.4.2.7). Catalysed by adenine phosphoribosyltransferase: BBN53_01930.
  Hypoxanthine <=> Adenine. Adenine + H2O <=> Hypoxanthine + Ammonia (R01244, EC 3.5.4.2). Catalysed by adenine deaminase: BBN53_04665.
  Dimethylallyl diphosphate <=> tRNA containing 6-isopentenyladenosine. Dimethylallyl diphosphate + tRNA adenine <=> Diphosphate + tRNA containing 6-isopentenyladenosine (R01122, EC 2.5.1.75). Catalysed by tRNA dimethylallyltransferase: BBN53_03985.
  D-Fructose 1-phosphate <=> Glycerone phosphate. D-Fructose 1-phosphate <=> Glycerone phosphate + D-Glyceraldehyde (R02568, EC 4.1.2.13). Catalysed by fructose-bisphosphate aldolase, class II: BBN53_14135.
  D-Mannose <=> D-Mannose 6-phosphate. Protein N(pi)-phospho-L-histidine + D-Mannose <=> Protein histidine + D-Mannose 6-phosphate (R02630, EC 2.7.1.191). Catalysed by mannose PTS system EIIA component: BBN53_12720.
  CTP <=> CMP. CTP + H2O <=> CMP + Diphosphate (R00515, EC 3.6.1.-). Catalysed by nucleoside triphosphate pyrophosphatase: BBN53_07160.
  CMP <=> Cytidine. CMP + H2O <=> Cytidine + Orthophosphate (R00511, EC 3.1.3.5). Catalysed by 5'-nucleotidase: BBN53_19010; 5'/3'-nucleotidase: BBN53_10935; 5'-nucleotidase / UDP-sugar diphosphatase: BBN53_03660.
  Uracil <=> Cytosine. Cytosine + H2O <=> Uracil + Ammonia (R00974, EC 3.5.4.1). Catalysed by cytosine/creatinine deaminase: BBN53_00180.
  CDP <=> CMP. ATP + CMP <=> ADP + CDP (R00512, EC 2.7.4.25). Catalysed by CMP/dCMP kinase: BBN53_06640.
  dCTP <=> dUTP. dCTP + H2O <=> dUTP + Ammonia (R02325, EC 3.5.4.13). Catalysed by dCTP deaminase: dcd (BBN53_18355).
  dUDP <=> dUMP. ATP + dUMP <=> ADP + dUDP (R02098, EC 2.7.4.9). Catalysed by dTMP kinase: BBN53_09190.
  (S)-5-Amino-3-oxohexanoic acid <=> L-3-Aminobutyryl-CoA. (S)-5-Amino-3-oxohexanoic acid + Acetyl-CoA <=> L-3-Aminobutyryl-CoA + Acetoacetate (R10564, EC 2.3.1.247). Catalysed by 3-keto-5-aminohexanoate cleavage enzyme: BBN53_08205.
  D-Lysine <=> 6-Amino-2-oxohexanoate. D-Lysine + 2-Oxo acid <=> 6-Amino-2-oxohexanoate + D-Amino acid (R02851, EC 2.6.1.21). Catalysed by D-alanine transaminase: BBN53_19910.
  D-Serine <=> Pyruvate. D-Serine <=> Pyruvate + Ammonia (R00221, EC 4.3.1.18). Catalysed by D-serine dehydratase: BBN53_16545.
  L-Serine <=> Dehydroalanine. L-Serine <=> Dehydroalanine + H2O (R00590, EC 4.3.1.17). Catalysed by L-serine dehydratase: BBN53_05140.
  L-Serine <=> 5,10-Methylenetetrahydromethanopterin. L-Serine + 5,6,7,8-Tetrahydromethanopterin <=> 5,10-Methylenetetrahydromethanopterin + Glycine + H2O (R09099, EC 2.1.2.1). Catalysed by glycine hydroxymethyltransferase: glyA.
  N-Acetyl-D-glucosamine <=> N-Acetyl-alpha-D-glucosamine 1-phosphate. N-Acetyl-D-glucosamine + ATP <=> N-Acetyl-alpha-D-glucosamine 1-phosphate + ADP (R08968, EC 2.7.1.162, 2.7.1.-). Catalysed by N-acetylmuramate 1-kinase: BBN53_03835.
  Chitobiose <=> N-Acetyl-D-glucosamine. Chitobiose + H2O <=> 2 N-Acetyl-D-glucosamine (R00022, EC 3.2.1.52). Catalysed by beta-N-acetylhexosaminidase: BBN53_14755.
  Uroporphyrinogen I <=> Coproporphyrinogen I. Uroporphyrinogen I <=> Coproporphyrinogen I + 4 CO2 (R04972, EC 4.1.1.37). Catalysed by uroporphyrinogen decarboxylase: BBN53_01480.
  Heme <=> Heme O. Heme + H2O + trans,trans-Farnesyl diphosphate <=> Heme O + Diphosphate (R07411, EC 2.5.1.141). Catalysed by heme o synthase: BBN53_00835.
  Heme O <=> Heme A. Heme O + H2O + 2 Acceptor <=> Heme A + 2 Reduced acceptor (R07412, EC 1.17.99.9). Catalysed by heme a synthase: BBN53_00830.
  Hydroxyproline <=> L-1-Pyrroline-3-hydroxy-5-carboxylate. Hydroxyproline + NAD+ <=> L-1-Pyrroline-3-hydroxy-5-carboxylate + NADH + H+ (R03291, EC 1.5.1.2). Catalysed by pyrroline-5-carboxylate reductase: BBN53_10455.
  Hydroxyproline <=> L-1-Pyrroline-3-hydroxy-5-carboxylate. Hydroxyproline + NADP+ <=> L-1-Pyrroline-3-hydroxy-5-carboxylate + NADPH + H+ (R03293, EC 1.5.1.2). Catalysed by pyrroline-5-carboxylate reductase: BBN53_10455.
  alpha-D-Ribose 1-phosphate <=> D-Ribose 5-phosphate (R01057, EC 5.4.2.2). Catalysed by phosphomannomutase / phosphoglucomutase: BBN53_18145.
  UMP <=> UTP. UTP + H2O <=> UMP + Diphosphate (R00662, EC 3.6.1.-). Catalysed by nucleoside triphosphate pyrophosphatase: BBN53_07160.
  UMP <=> Uridine. UMP + H2O <=> Uridine + Orthophosphate (R00963, EC 3.1.3.5). Catalysed by 5'-nucleotidase: BBN53_19010; 5'/3'-nucleotidase: BBN53_10935; 5'-nucleotidase / UDP-sugar diphosphatase: BBN53_03660.
  UMP <=> Uracil. UMP + Diphosphate <=> Uracil + 5-Phospho-alpha-D-ribose 1-diphosphate (R00966, EC 2.4.2.9). Catalysed by uracil phosphoribosyltransferase: BBN53_14435.
  Thiamin diphosphate <=> Thiamin monophosphate. Thiamin diphosphate + H2O <=> Thiamin monophosphate + Orthophosphate (R00615, EC 3.6.1.-). Catalysed by ribosome biogenesis GTPase / thiamine phosphate phosphatase: BBN53_06785.
  Thiamin diphosphate <=> Thiamin triphosphate. Thiamin diphosphate + ADP <=> Thiamin triphosphate + AMP (R11319, EC 2.7.4.3). Catalysed by adenylate kinase: BBN53_07855.
  1-Phosphatidyl-D-myo-inositol <=> Inositol 1-phosphate. 1-Phosphatidyl-D-myo-inositol + H2O <=> Inositol 1-phosphate + 1,2-Diacyl-sn-glycerol (R03332, EC 3.1.4.3). Catalysed by phospholipase C: BBN53_05775.
  Inositol 1-phosphate <=> myo-Inositol. Inositol 1-phosphate + H2O <=> myo-Inositol + Orthophosphate (R01185, EC 3.1.3.25). Catalysed by myo-inositol-1(or 4)-monophosphatase: BBN53_03460, BBN53_15650.
  2-Polyprenyl-6-methoxyphenol <=> 2-Polyprenyl-6-methoxy-1,4-benzoquinone. 2-Polyprenyl-6-methoxyphenol + Oxygen <=> 2-Polyprenyl-6-methoxy-1,4-benzoquinone + H2O (R08773, EC 1.14.13.-). Catalysed by 2-octaprenyl-6-methoxyphenol hydroxylase: BBN53_17025.
  2-Polyprenyl-6-methoxy-1,4-benzoquinone <=> 2-Polyprenyl-3-methyl-6-methoxy-1,4-benzoquinone. 2-Polyprenyl-6-methoxy-1,4-benzoquinone + S-Adenosyl-L-methionine <=> 2-Polyprenyl-3-methyl-6-methoxy-1,4-benzoquinone + S-Adenosyl-L-homocysteine (R08774). Catalysed by demethylmenaquinone methyltransferase / 2-methoxy-6-polyprenyl-1,4-benzoquinol methylase: BBN53_02040.
  2-Polyprenyl-3-methyl-6-methoxy-1,4-benzoquinone <=> 2-Polyprenyl-3-methyl-5-hydroxy-6-methoxy-1,4-benzoquinone. 2-Polyprenyl-3-methyl-6-methoxy-1,4-benzoquinone + Reduced acceptor + Oxygen <=> 2-Polyprenyl-3-methyl-5-hydroxy-6-methoxy-1,4-benzoquinone + Acceptor + H2O (R08775, EC 1.14.13.-). Catalysed by 3-demethoxyubiquinol 3-hydroxylase: BBN53_18200.
  Links Ubiquinol and Ubiquinone. 2 Ubiquinol + Oxygen + 4 H+ <=> 2 Ubiquinone + 2 H2O + 4 H+ (R11325, EC 7.1.1.7). Catalysed by cytochrome bd ubiquinol oxidase subunit I: BBN53_01905, BBN53_17095; cytochrome bd ubiquinol oxidase subunit II: BBN53_01910, BBN53_17090.
  Links Ubiquinol and Ubiquinone. 2 Ubiquinol + Oxygen + 8 H+ <=> 2 Ubiquinone + 2 H2O + 8 H+ (R11335, EC 7.1.1.3). Catalysed by cytochrome o ubiquinol oxidase subunit II: BBN53_05110, BBN53_15325; cytochrome o ubiquinol oxidase subunit I: BBN53_05105, BBN53_15320.
  meso-2,6-Diaminoheptanedioate <=> UDP-N-acetylmuramoyl-L-alanyl-gamma-D-glutamyl-meso-2,6-diaminopimelate. ATP + UDP-N-acetylmuramoyl-L-alanyl-D-glutamate + meso-2,6-Diaminoheptanedioate <=> ADP + Orthophosphate + UDP-N-acetylmuramoyl-L-alanyl-gamma-D-glutamyl-meso-2,6-diaminopimelate (R02788, EC 6.3.2.13). Catalysed by MurE/MurF fusion protein: BBN53_03325.
  UDP-N-acetylmuramoyl-L-alanyl-gamma-D-glutamyl-meso-2,6-diaminopimelate <=> UDP-N-acetylmuramoyl-L-alanyl-D-glutamyl-6-carboxy-L-lysyl-D-alanyl-D-alanine. ATP + UDP-N-acetylmuramoyl-L-alanyl-gamma-D-glutamyl-meso-2,6-diaminopimelate + D-Alanyl-D-alanine <=> ADP + Orthophosphate + UDP-N-acetylmuramoyl-L-alanyl-D-glutamyl-6-carboxy-L-lysyl-D-alanyl-D-alanine (R04617, EC 6.3.2.10). Catalysed by MurE/MurF fusion protein: BBN53_03325.
  UDP-N-acetylmuramoyl-L-alanyl-D-glutamyl-6-carboxy-L-lysyl-D-alanyl-D-alanine <=> Undecaprenyl-diphospho-N-acetylmuramoyl-L-alanyl-D-glutamyl-meso-2,6-diaminopimeloyl-D-alanyl-D-alanine. UDP-N-acetylmuramoyl-L-alanyl-D-glutamyl-6-carboxy-L-lysyl-D-alanyl-D-alanine + di-trans,poly-cis-Undecaprenyl phosphate <=> UMP + Undecaprenyl-diphospho-N-acetylmuramoyl-L-alanyl-D-glutamyl-meso-2,6-diaminopimeloyl-D-alanyl-D-alanine (R05630, EC 2.7.8.13). Catalysed by phospho-N-acetylmuramoyl-pentapeptide-transferase: BBN53_03330.
  Undecaprenyl-diphospho-N-acetylmuramoyl-L-alanyl-D-glutamyl-meso-2,6-diaminopimeloyl-D-alanyl-D-alanine <=> Undecaprenyl-diphospho-N-acetylmuramoyl-(N-acetylglucosamine)-L-alanyl-D-glutamyl-meso-2,6-diaminopimeloyl-D-alanyl-D-alanine. Undecaprenyl-diphospho-N-acetylmuramoyl-L-alanyl-D-glutamyl-meso-2,6-diaminopimeloyl-D-alanyl-D-alanine + UDP-N-acetyl-alpha-D-glucosamine <=> Undecaprenyl-diphospho-N-acetylmuramoyl-(N-acetylglucosamine)-L-alanyl-D-glutamyl-meso-2,6-diaminopimeloyl-D-alanyl-D-alanine + UDP (R05032, EC 2.4.1.227). Catalysed by UDP-N-acetylglucosamine--N-acetylmuramyl-(pentapeptide) pyrophosphoryl-undecaprenol N-acetylglucosamine transferase: BBN53_03345.
  UDP-glucose <=> Cellulose. UDP-glucose + Cellulose <=> UDP + Cellulose (R02889, EC 2.4.1.12). Catalysed by cellulose synthase (UDP-forming): BBN53_13330.
  D-Glucuronolactone <=> D-Glucarate. D-Glucuronolactone + NAD+ + 2 H2O <=> D-Glucarate + NADH + H+ (R02957, EC 1.2.1.3). Catalysed by aldehyde dehydrogenase (NAD+): BBN53_00255, BBN53_09670.
  2,5-Dioxopentanoate <=> 2-Oxoglutarate. 2,5-Dioxopentanoate + NAD+ + H2O <=> 2-Oxoglutarate + NADH + H+ (R11768, EC 1.2.1.-). Catalysed by alpha-ketoglutaric semialdehyde dehydrogenase: BBN53_19270.
  5-Dehydro-4-deoxy-D-glucarate <=> 2-Hydroxy-3-oxopropanoate. 5-Dehydro-4-deoxy-D-glucarate <=> Pyruvate + 2-Hydroxy-3-oxopropanoate (R02754, EC 4.1.2.20). Catalysed by 2-dehydro-3-deoxyglucarate aldolase: BBN53_07815.
  L-Lyxonate <=> 2-Dehydro-3-deoxy-L-arabinonate. L-Lyxonate <=> 2-Dehydro-3-deoxy-L-arabinonate + H2O (R12761, EC 4.2.1.176). Catalysed by L-lyxonate dehydratase: BBN53_13500.
  2-Dehydro-3-deoxy-L-arabinonate <=> 2,5-Dioxopentanoate. 2-Dehydro-3-deoxy-L-arabinonate <=> 2,5-Dioxopentanoate + H2O (R02278, EC 4.2.1.43). Catalysed by 2-keto-3-deoxy-L-arabinonate dehydratase: BBN53_13505.
  Indole-3-acetaldehyde <=> Indole-3-acetate. Indole-3-acetaldehyde + NAD+ + H2O <=> Indole-3-acetate + NADH + H+ (R02678, EC 1.2.1.3). Catalysed by aldehyde dehydrogenase (NAD+): BBN53_00255, BBN53_09670.
  (Indol-3-yl)acetamide <=> Indole-3-acetate. (Indol-3-yl)acetamide + H2O <=> Indole-3-acetate + Ammonia (R03096, EC 3.5.1.4). Catalysed by amidase: BBN53_00915, BBN53_04965, BBN53_09445.
  3-Indoleacetonitrile <=> Indole-3-acetate. 3-Indoleacetonitrile + 2 H2O <=> Indole-3-acetate + Ammonia (R03093, EC 3.5.5.1). Catalysed by nitrilase: BBN53_01000, BBN53_17370.
  Benzoyl-CoA <=> Benzoate. ATP + Benzoate + CoA <=> AMP + Diphosphate + Benzoyl-CoA (R01422, EC 6.2.1.25). Catalysed by benzoate-CoA ligase: BBN53_02645.
  4-Hydroxybenzoyl-CoA <=> 4-Hydroxybenzoate. 4-Hydroxybenzoyl-CoA + H2O <=> 4-Hydroxybenzoate + CoA (R01301, EC 3.1.2.23). Catalysed by 4-hydroxybenzoyl-CoA thioesterase: BBN53_02405.
  Phenylacetyl-CoA <=> Phenylacetic acid. Phenylacetyl-CoA + H2O <=> Phenylacetic acid + CoA (R09840, EC 3.1.2.-). Catalysed by acyl-CoA thioesterase: BBN53_06850.
  3-Oxoadipyl-CoA <=> 3-Oxoadipate. Succinyl-CoA + 3-Oxoadipate <=> Succinate + 3-Oxoadipyl-CoA (R02990, EC 2.8.3.6). Catalysed by 3-oxoadipate CoA-transferase, alpha subunit: BBN53_09505, BBN53_19090; 3-oxoadipate CoA-transferase, beta subunit: BBN53_09510, BBN53_19095.
  L-Formylkynurenine <=> Formylanthranilate. L-Formylkynurenine + H2O <=> Formylanthranilate + L-Alanine (R03936, EC 3.7.1.3). Catalysed by kynureninase: BBN53_19490.
  Formylanthranilate <=> Anthranilate. Formylanthranilate + H2O <=> Formate + Anthranilate (R00988, EC 3.5.1.9). Catalysed by arylformamidase: BBN53_02330; arylformamidase: BBN53_14970.
  Anthranilate <=> L-Kynurenine. L-Kynurenine + H2O <=> Anthranilate + L-Alanine (R00987, EC 3.7.1.3). Catalysed by kynureninase: BBN53_19490.
  3-Hydroxyanthranilate <=> Cinnavalininate. 2 3-Hydroxyanthranilate + 4 Oxygen <=> Cinnavalininate + 2 Superoxide + 2 Hydrogen peroxide + 2 H+ (R02670, EC 1.11.1.21, 1.11.1.6). Catalysed by catalase: BBN53_00935, BBN53_10040; catalase-peroxidase: BBN53_20800.
  Nicotinate D-ribonucleotide <=> Nicotinate. Nicotinate D-ribonucleotide + Diphosphate + ADP + Orthophosphate <=> Nicotinate + 5-Phospho-alpha-D-ribose 1-diphosphate + ATP + H2O + H+ (R01724, EC 6.3.4.21). Catalysed by nicotinate phosphoribosyltransferase: BBN53_05830.
  Nicotinate <=> Nicotinamide. Nicotinamide + H2O <=> Nicotinate + Ammonia (R01268, EC 3.5.1.19). Catalysed by nicotinamidase/pyrazinamidase: BBN53_07570.
  Nicotinate D-ribonucleotide <=> Deamino-NAD+. Deamino-NAD+ + H2O <=> AMP + Nicotinate D-ribonucleotide (R03004, EC 3.6.1.22). Catalysed by NAD+ diphosphatase: BBN53_02920.
  Nicotinate D-ribonucleotide <=> Nicotinate D-ribonucleoside. Nicotinate D-ribonucleotide + H2O <=> Nicotinate D-ribonucleoside + Orthophosphate (R03346, EC 3.1.3.5). Catalysed by 5'-nucleotidase: BBN53_19010; 5'/3'-nucleotidase: BBN53_10935; 5'-nucleotidase / UDP-sugar diphosphatase: BBN53_03660.
  NAD+ <=> NADP+. ATP + NAD+ <=> ADP + NADP+ (R00104, EC 2.7.1.23). Catalysed by NAD+ kinase: BBN53_16740.
  NAD+ <=> NADP+. NADPH + NAD+ + H+ <=> NADP+ + NADH + H+ (R13176, EC 7.1.1.1). Catalysed by proton-translocating NAD(P)+ transhydrogenase subunit alpha: BBN53_07500, BBN53_07505; proton-translocating NAD(P)+ transhydrogenase subunit beta: BBN53_07495.
  dGDP <=> dGTP. dGTP + Pyruvate <=> dGDP + Phosphoenolpyruvate (R01858, EC 2.7.1.40). Catalysed by pyruvate kinase: BBN53_03865.
  dGDP <=> dGMP. ATP + dGMP <=> ADP + dGDP (R02090, EC 2.7.4.8). Catalysed by guanylate kinase: BBN53_10755.
  dCDP <=> dCMP. ATP + dCMP <=> ADP + dCDP (R01665, EC 2.7.4.25). Catalysed by CMP/dCMP kinase: BBN53_06640.
  L-Alanine <=> D-Alanine (R00401, EC 5.1.1.1). Catalysed by alanine racemase: BBN53_15020.
  Formate <=> CO2. Formate + NAD+ <=> H+ + CO2 + NADH (R00519, EC 1.17.1.9). Catalysed by formate dehydrogenase major subunit: BBN53_01270, BBN53_01275, BBN53_15185; formate dehydrogenase iron-sulfur subunit: BBN53_01280, BBN53_15180; formate dehydrogenase subunit delta: BBN53_15195; formate dehydrogenase subunit gamma: BBN53_01285, BBN53_15175.
  4-Guanidinobutanamide <=> 4-Guanidinobutanoate. 4-Guanidinobutanamide + H2O <=> 4-Guanidinobutanoate + Ammonia (R03180, EC 3.5.1.4). Catalysed by amidase: BBN53_00915, BBN53_04965, BBN53_09445.
  D-Arginine <=> 5-Guanidino-2-oxopentanoate. D-Arginine + 2-Oxo acid <=> 5-Guanidino-2-oxopentanoate + D-Amino acid (R02924, EC 2.6.1.21). Catalysed by D-alanine transaminase: BBN53_19910.
  L-Arginine <=> Octopine. Octopine + H2O + Acceptor <=> L-Arginine + Pyruvate + Reduced acceptor (R12707). Catalysed by octopine oxidase subunit B: BBN53_04420.
  Indole <=> L-Tryptophan. L-Serine + Indole <=> L-Tryptophan + H2O (R00674, EC 4.2.1.20). Catalysed by tryptophan synthase alpha chain: BBN53_05870; tryptophan synthase beta chain: BBN53_05865.
  3-Dehydroshikimate <=> Shikimate. Shikimate + PQQ <=> 3-Dehydroshikimate + PQQH2 (R02415, EC 1.1.5.8). Catalysed by quinate dehydrogenase (quinone): BBN53_15570.
  Pyridoxal phosphate <=> Pyridoxamine phosphate. Pyridoxamine phosphate + H2O + Oxygen <=> Pyridoxal phosphate + Ammonia + Hydrogen peroxide (R00277, EC 1.4.3.5). Catalysed by pyridoxamine 5'-phosphate oxidase: BBN53_04055.
  D-Gluconic acid <=> D-Glucono-1,5-lactone. D-Glucono-1,5-lactone + H2O <=> D-Gluconic acid (R01519, EC 3.1.1.17). Catalysed by gluconolactonase: BBN53_13470.
  D-Glucono-1,5-lactone <=> D-Glucose. D-Glucose + Ubiquinone <=> D-Glucono-1,5-lactone + Ubiquinol (R06620, EC 1.1.5.2). Catalysed by quinoprotein glucose dehydrogenase: BBN53_02930.
  3-Hydroxy-9,10-secoandrosta-1,3,5(10)-triene-9,17-dione <=> 3,4-Dihydroxy-9,10-secoandrosta-1,3,5(10)-triene-9,17-dione. 3-Hydroxy-9,10-secoandrosta-1,3,5(10)-triene-9,17-dione + Reduced FMN + Oxygen <=> 3,4-Dihydroxy-9,10-secoandrosta-1,3,5(10)-triene-9,17-dione + FMN + H2O (R09819, EC 1.14.14.12). Catalysed by 3-hydroxy-9,10-secoandrosta-1,3,5(10)-triene-9,17-dione monooxygenase: BBN53_03675, BBN53_13770.
  Thymine <=> Thymidine. Thymidine + Orthophosphate <=> Thymine + 2-Deoxy-D-ribose 1-phosphate (R01570, EC 2.4.2.4). Catalysed by thymidine phosphorylase: BBN53_02845.
  dTTP <=> dTMP. dTTP + H2O <=> dTMP + Diphosphate (R11323, EC 3.6.1.-). Catalysed by nucleoside triphosphate pyrophosphatase: BBN53_07160.
  Thymidine <=> dTMP. dTMP + H2O <=> Thymidine + Orthophosphate (R01569, EC 3.1.3.5). Catalysed by 5'-nucleotidase: BBN53_19010; 5'/3'-nucleotidase: BBN53_10935; 5'-nucleotidase / UDP-sugar diphosphatase: BBN53_03660.
  3-Hydroxypimeloyl-CoA <=> 3-Oxopimeloyl-CoA. 3-Hydroxypimeloyl-CoA + NAD+ <=> 3-Oxopimeloyl-CoA + NADH + H+ (R05305, EC 1.1.1.35). Catalysed by 3-hydroxyacyl-CoA dehydrogenase / enoyl-CoA hydratase / 3-hydroxybutyryl-CoA epimerase: BBN53_10115, BBN53_15480; 3-hydroxyacyl-CoA dehydrogenase: BBN53_09490, BBN53_15490.
  3-Oxopimeloyl-CoA <=> Glutaryl-CoA. 3-Oxopimeloyl-CoA + CoA <=> Glutaryl-CoA + Acetyl-CoA (R05586, EC 2.3.1.16). Catalysed by acetyl-CoA acyltransferase: BBN53_11460, BBN53_13590, BBN53_15495.
  Biotin <=> Biotinyl-5'-AMP. ATP + Biotin <=> Diphosphate + Biotinyl-5'-AMP (R01074, EC 6.3.4.15). Catalysed by BirA family transcriptional regulator, biotin operon repressor / biotin---[acetyl-CoA-carboxylase] ligase: BBN53_19945.
  Biotinyl-5'-AMP <=> Holo-[carboxylase]. Biotinyl-5'-AMP + Apo-[carboxylase] <=> AMP + Holo-[carboxylase] (R05145, EC 6.3.4.15). Catalysed by BirA family transcriptional regulator, biotin operon repressor / biotin---[acetyl-CoA-carboxylase] ligase: BBN53_19945.
  Urea <=> Urea-1-carboxylate. ATP + Urea + HCO3- <=> ADP + Orthophosphate + Urea-1-carboxylate (R00774, EC 6.3.4.6). Catalysed by urea/guanidine carboxylase: BBN53_15250.
  Urea-1-carboxylate <=> CO2. Urea-1-carboxylate + H2O <=> 2 CO2 + 2 Ammonia (R00005, EC 3.5.1.54). Catalysed by allophanate hydrolase: BBN53_15255.
  HCO3- <=> CO2. HCO3- + H+ <=> CO2 + H2O (R10092, EC 4.2.1.1). Catalysed by carbonic anhydrase: BBN53_15795, BBN53_19130.
  S-Adenosyl-L-homocysteine <=> S-Inosyl-L-homocysteine. S-Adenosyl-L-homocysteine + H2O <=> S-Inosyl-L-homocysteine + Ammonia (R00193, EC 3.5.4.28). Catalysed by 5-methylthioadenosine/S-adenosylhomocysteine deaminase: BBN53_01085.
  4a-Hydroxytetrahydrobiopterin <=> Dihydrobiopterin. 4a-Hydroxytetrahydrobiopterin <=> Dihydrobiopterin + H2O (R04734, EC 4.2.1.96). Catalysed by 4a-hydroxytetrahydrobiopterin dehydratase: BBN53_03820.
  Tetrahydrobiopterin <=> 7,8-Dihydrobiopterin. Tetrahydrobiopterin + NADP+ <=> 7,8-Dihydrobiopterin + NADPH + H+ (R11765, EC 1.5.1.3). Catalysed by dihydrofolate reductase: BBN53_18215.
  L-Ornithine <=> L-Proline. L-Ornithine <=> L-Proline + Ammonia (R00671, EC 4.3.1.12). Catalysed by ornithine cyclodeaminase: BBN53_18480.
  O-Acetyl-L-serine <=> S-Sulfo-L-cysteine. O-Acetyl-L-serine + Thiosulfate <=> S-Sulfo-L-cysteine + Acetate (R03132, EC 2.5.1.144). Catalysed by S-sulfo-L-cysteine synthase (O-acetyl-L-serine-dependent): BBN53_06680.
  (2R)-3-Sulfolactate <=> 3-Sulfopyruvate. (2R)-3-Sulfolactate + NADP+ <=> 3-Sulfopyruvate + NADPH + H+ (R07137, EC 1.1.1.338). Catalysed by (2R)-3-sulfolactate dehydrogenase (NADP+): BBN53_01625.
  Ectoine <=> 5-Hydroxyectoine. Ectoine + 2-Oxoglutarate + Oxygen <=> 5-Hydroxyectoine + Succinate + CO2 (R08050, EC 1.14.11.55). Catalysed by ectoine hydroxylase: BBN53_05230.
  Reduced FMN <=> FMN. Reduced FMN + NADP+ <=> FMN + NADPH + H+ (R05706, EC 1.5.1.38, 1.5.1.39). Catalysed by FMN reductase: BBN53_10145; FMN reductase [NAD(P)H]: BBN53_16450.
  Reduced FMN <=> Prenylated FMNH2. Dimethylallyl phosphate + Reduced FMN <=> Prenylated FMNH2 + Orthophosphate (R11225, EC 2.5.1.129). Catalysed by flavin prenyltransferase: BBN53_19150.
  S-(Hydroxymethyl)glutathione <=> S-Formylglutathione. S-(Hydroxymethyl)glutathione + NAD+ <=> S-Formylglutathione + NADH + H+ (R06983, EC 1.1.1.284). Catalysed by S-(hydroxymethyl)glutathione dehydrogenase / alcohol dehydrogenase: BBN53_00755.
  S-Formylglutathione <=> Formate. S-Formylglutathione + H2O <=> Formate + Glutathione (R00527, EC 3.1.2.12). Catalysed by S-formylglutathione hydrolase: BBN53_00760.
  Molybdoenzyme molybdenum cofactor <=> Guanylyl molybdenum cofactor. Molybdoenzyme molybdenum cofactor + GTP <=> Guanylyl molybdenum cofactor + Diphosphate (R11581, EC 2.7.7.77). Catalysed by molybdenum cofactor guanylyltransferase: BBN53_15160.
  5-Oxoproline <=> L-Glutamate. ATP + 5-Oxoproline + 2 H2O <=> ADP + Orthophosphate + L-Glutamate (R00251, EC 3.5.2.9). Catalysed by 5-oxoprolinase (ATP-hydrolysing): BBN53_10790; 5-oxoprolinase (ATP-hydrolysing) subunit A: BBN53_01970; 5-oxoprolinase (ATP-hydrolysing) subunit B: BBN53_01980.
  Propanoate <=> Propanoyl-CoA. ATP + Propanoate + CoA <=> ADP + Orthophosphate + Propanoyl-CoA (R00920, EC 6.2.1.13). Catalysed by acetate---CoA ligase (ADP-forming): BBN53_09640, BBN53_11490, BBN53_18660.
  Propanoate <=> Propanoyl-CoA. ATP + Propanoate + CoA <=> AMP + Diphosphate + Propanoyl-CoA (R00925, EC 6.2.1.1, 6.2.1.17). Catalysed by acetyl-CoA synthetase: BBN53_06085, BBN53_06210, BBN53_09585; propionyl-CoA synthetase: BBN53_06070.
  Propanoate <=> Propanoyl phosphate. ATP + Propanoate <=> ADP + Propanoyl phosphate (R01353, EC 2.7.2.1). Catalysed by acetate kinase: BBN53_14335.
  myo-Inositol 4-phosphate <=> myo-Inositol. myo-Inositol 4-phosphate + H2O <=> myo-Inositol + Orthophosphate (R01186, EC 3.1.3.25). Catalysed by myo-inositol-1(or 4)-monophosphatase: BBN53_03460, BBN53_15650.
  Glycerone <=> Glycerol. Glycerol + NAD+ <=> Glycerone + NADH + H+ (R01034, EC 1.1.1.6). Catalysed by glycerol dehydrogenase: BBN53_18295.
  4-Aminobutyraldehyde <=> 4-Aminobutanoate. 4-Aminobutyraldehyde + NADP+ + H2O <=> 4-Aminobutanoate + NADPH + H+ (R01986, EC 1.2.1.3). Catalysed by aldehyde dehydrogenase (NAD+): BBN53_00255, BBN53_09670.
  4-Aminobutyraldehyde <=> 4-Aminobutanoate. 4-Aminobutyraldehyde + NAD+ + H2O <=> 4-Aminobutanoate + NADH + H+ (R02549, EC 1.2.1.3). Catalysed by aldehyde dehydrogenase (NAD+): BBN53_00255, BBN53_09670.
  Putrescine <=> N-Acetylputrescine. Acetyl-CoA + Putrescine <=> CoA + N-Acetylputrescine (R01154, EC 2.3.1.57). Catalysed by diamine N-acetyltransferase: BBN53_07575.
  5-Hydroxy-N-formylkynurenine <=> 5-Hydroxykynurenine. 5-Hydroxy-N-formylkynurenine + H2O <=> 5-Hydroxykynurenine + Formate (R04911, EC 3.5.1.9). Catalysed by arylformamidase: BBN53_02330; arylformamidase: BBN53_14970.
  3,4-Dihydroxymandelaldehyde <=> 3,4-Dihydroxyphenylethyleneglycol. 3,4-Dihydroxyphenylethyleneglycol + NAD+ <=> 3,4-Dihydroxymandelaldehyde + NADH + H+ (R04880, EC 1.1.1.1). Catalysed by S-(hydroxymethyl)glutathione dehydrogenase / alcohol dehydrogenase: BBN53_00755; alcohol dehydrogenase, propanol-preferring: BBN53_01330, BBN53_18290.
  Creatinine <=> N-Methylhydantoin. Creatinine + H2O <=> N-Methylhydantoin + Ammonia (R02922, EC 3.5.4.21). Catalysed by cytosine/creatinine deaminase: BBN53_00180.
  N-Methylhydantoin <=> N-Carbamoylsarcosine. ATP + N-Methylhydantoin + 2 H2O <=> ADP + Orthophosphate + N-Carbamoylsarcosine (R03187, EC 3.5.2.14). Catalysed by N-methylhydantoinase A: BBN53_09985; N-methylhydantoinase B: BBN53_09990.
  L-Glutamate 5-semialdehyde <=> L-Glutamate. L-Glutamate 5-semialdehyde + NAD+ + H2O <=> L-Glutamate + NADH + H+ (R00245, EC 1.2.1.88). Catalysed by RHH-type transcriptional regulator, proline utilization regulon repressor / proline dehydrogenase / delta 1-pyrroline-5-carboxylate dehydrogenase: putA.
  sn-Glycerol 3-phosphate <=> Glycerone phosphate. sn-Glycerol 3-phosphate + NAD+ <=> Glycerone phosphate + NADH + H+ (R00842, EC 1.1.1.94). Catalysed by glycerol-3-phosphate dehydrogenase (NAD(P)+): BBN53_19320.
  sn-Glycerol 3-phosphate <=> Glycerone phosphate. sn-Glycerol 3-phosphate + NADP+ <=> Glycerone phosphate + NADPH + H+ (R00844, EC 1.1.1.94). Catalysed by glycerol-3-phosphate dehydrogenase (NAD(P)+): BBN53_19320.
  sn-Glycerol 3-phosphate <=> Glycerol. ATP + Glycerol <=> ADP + sn-Glycerol 3-phosphate (R00847, EC 2.7.1.30). Catalysed by glycerol kinase: BBN53_02230.
  sn-Glycerol 3-phosphate <=> Glycerone phosphate. sn-Glycerol 3-phosphate + FAD <=> Glycerone phosphate + FADH2 (R00848, EC 1.1.5.3). Catalysed by glycerol-3-phosphate dehydrogenase: BBN53_11120.
  sn-Glycerol 3-phosphate <=> 1-Acyl-sn-glycerol 3-phosphate. Acyl phosphate + sn-Glycerol 3-phosphate <=> 1-Acyl-sn-glycerol 3-phosphate + Orthophosphate (R12241, EC 2.3.1.275). Catalysed by acyl phosphate:glycerol-3-phosphate acyltransferase: BBN53_10940.
  1,2-Diacyl-sn-glycerol <=> Phosphatidate. ATP + 1,2-Diacyl-sn-glycerol <=> ADP + Phosphatidate (R02240, EC 2.7.1.107). Catalysed by diacylglycerol kinase (ATP): BBN53_17835.
  CDP-diacylglycerol <=> Phosphatidylglycerophosphate. CDP-diacylglycerol + sn-Glycerol 3-phosphate <=> CMP + Phosphatidylglycerophosphate (R01801, EC 2.7.8.5). Catalysed by CDP-diacylglycerol---glycerol-3-phosphate 3-phosphatidyltransferase: BBN53_14745.
  Phosphatidylglycerophosphate <=> Phosphatidylglycerol. Phosphatidylglycerophosphate + H2O <=> Phosphatidylglycerol + Orthophosphate (R02029, EC 3.1.3.27). Catalysed by phosphatidylglycerophosphatase A: BBN53_17855.
  Cardiolipin <=> Phosphatidylglycerol. 2 Phosphatidylglycerol <=> Cardiolipin + Glycerol (R07390, EC 2.7.8.-). Catalysed by cardiolipin synthase A/B: BBN53_07650, BBN53_16005, BBN53_20005.
  Cardiolipin <=> Phosphatidylglycerol. Phosphatidylglycerol + Phosphatidylethanolamine <=> Cardiolipin + Ethanolamine (R11062, EC 2.7.8.-). Catalysed by cardiolipin synthase C: BBN53_19135.
  D-Glucose 6-phosphate <=> D-Fructose 6-phosphate (R00771, EC 5.3.1.9). Catalysed by glucose-6-phosphate isomerase: BBN53_18150.
  D-Ornithine <=> 5-Amino-2-oxopentanoic acid. D-Ornithine + 2-Oxo acid <=> 5-Amino-2-oxopentanoic acid + D-Amino acid (R02459, EC 2.6.1.21). Catalysed by D-alanine transaminase: BBN53_19910.
  Glutathione <=> Cys-Gly. Glutathione + H2O <=> Cys-Gly + L-Glutamate (R00494, EC 3.4.19.13). Catalysed by gamma-glutamyltranspeptidase / glutathione hydrolase: BBN53_04035, BBN53_04695, BBN53_06905, BBN53_08550, BBN53_14875.
  Cys-Gly <=> Glycine + L-Cysteine. Cys-Gly + H2O <=> L-Cysteine + Glycine (R00899, EC 3.4.11.1, 3.4.11.2). Catalysed by leucyl aminopeptidase: BBN53_06030; aminopeptidase N: BBN53_07450.
  Glutathione <=> (5-L-Glutamyl)-L-amino acid. Glutathione + L-Amino acid <=> Cys-Gly + (5-L-Glutamyl)-L-amino acid (R01262, EC 2.3.2.2). Catalysed by gamma-glutamyltranspeptidase / glutathione hydrolase: BBN53_04035, BBN53_04695, BBN53_06905, BBN53_08550, BBN53_14875.
  Glutathione <=> R-S-Glutathione. RX + Glutathione <=> Halide + R-S-Glutathione (R03522, EC 2.5.1.18). Catalysed by glutathione S-transferase: BBN53_04650, BBN53_07535, BBN53_09875, BBN53_10410, BBN53_10415, BBN53_10580, BBN53_14280, BBN53_14315, BBN53_18825, BBN53_20310.
  R-S-Glutathione <=> R-S-Cysteinylglycine. R-S-Glutathione + H2O <=> R-S-Cysteinylglycine + L-Glutamate (R03916, EC 2.3.2.2). Catalysed by gamma-glutamyltranspeptidase / glutathione hydrolase: BBN53_04035, BBN53_04695, BBN53_06905, BBN53_08550, BBN53_14875.
  R-S-Cysteinylglycine <=> S-Substituted L-cysteine. R-S-Cysteinylglycine + H2O <=> S-Substituted L-cysteine + Glycine (R04951, EC 3.4.11.1, 3.4.11.2). Catalysed by leucyl aminopeptidase: BBN53_06030; aminopeptidase N: BBN53_07450.
  Glutathione disulfide <=> Glutathione. 2 Glutathione + NADP+ <=> Glutathione disulfide + NADPH + H+ (R00115, EC 1.8.1.7). Catalysed by glutathione reductase (NADPH): BBN53_11300.
